One subsystem of SRR9220644.asm1 (Gibbons-Lab/2021_microbiome_course_data), a genome-scale metabolic model of an organism or community that the file does not name: 33 reactions and 21 genes.
The model file names no subsystems; reactions are grouped by the subsystem or pathway that their identifiers have in BiGG, VMH, KEGG or MetaCyc, so a group may be only a fragment of its pathway.

1. Aminobutyraldehyde dehydrogenase, EC 1.2.1.-, 1.2.1.19, 1.2.1.3
   4-Aminobutanal + H2O + NAD+ -> 4-Aminobutanoate + 2 H+ + NADH  (cytosol)
   Genes: k141_168_20

2. Acetylornithine deacetylase, EC 3.5.1.14, 3.5.1.16
   N2-Acetyl-L-ornithine + H2O -> Acetate + Ornithine  (cytosol)
   Genes: k141_155_84 or k141_167_32

3. Ornithine carbamoyltransferase, EC 2.1.3.3
   Carbamoyl phosphate + Ornithine <-> L-Citrulline + H+ + Phosphate  (cytosol)
   Genes: k141_111_36 or k141_169_8

4. Argininosuccinate synthase, EC 6.3.4.5
   L-Aspartate + ATP + L-Citrulline -> AMP + N(omega)-(L-Arginino)succinate + H+ + Diphosphate  (cytosol)
   Genes: k141_105_20 or k141_105_21

5. Argininosuccinate lyase, EC 4.3.2.1
   N(omega)-(L-Arginino)succinate <-> L-Arginine + Fumarate  (cytosol)
   Genes: k141_105_20

6. L Arginine pyruvate transaminase, EC 2.6.1.84
   L-Arginine + Pyruvate <-> 2-Oxoarginine + L-Alanine  (cytosol)
   Genes: k141_63_32

7. Ornithine carbamoyltransferase  catabolic
   L-Citrulline + H+ + Phosphate -> Carbamoyl phosphate + Ornithine  (cytosol)
   Genes: k141_111_36

8. Ornithine Decarboxylase, EC 4.1.1.17
   H+ + Ornithine -> CO2 + Putrescine  (cytosol)
   Genes: k141_92_82

9. Spermidine synthase, EC 2.5.1.16
   S-Adenosylmethioninamine + Putrescine -> 5-Methylthioadenosine + H+ + Spermidine  (cytosol)

10. Methylthioadenosine nucleosidase, EC 3.2.2.16, 3.2.2.9
   5-Methylthioadenosine + H2O -> 5-Methylthio-D-ribose + Adenine  (cytosol)
   Genes: k141_163_13

11. 5-methylthioribose kinase, EC 2.7.1.100
   5-Methylthio-D-ribose + ATP -> 5-Methylthio-5-deoxy-D-ribose 1-phosphate + ADP + H+  (cytosol)

12. 5-methylthioribose-1-phosphate isomerase, EC 5.3.1.23
   5-Methylthio-5-deoxy-D-ribose 1-phosphate <-> 5-Methylthio-5-deoxy-D-ribulose 1-phosphate  (cytosol)

13. 5-Methylthio-5-deoxy-D-ribulose 1-phosphate dehydratase, EC 4.2.1.109
   5-Methylthio-5-deoxy-D-ribulose 1-phosphate -> 2,3-diketo-5-methylthio-1-phosphopentane + H2O  (cytosol)

14. Ornithine cyclodeaminase, EC 4.3.1.12
   Ornithine <-> Ammonium + L-Proline  (cytosol)

15. Acetylornithine transaminase, EC 2.6.1.11
   N2-Acetyl-L-ornithine + 2-Oxoglutarate <-> N-Acetyl-L-glutamate 5-semialdehyde + L-Glutamate  (cytosol)

16. N-acetylornithine deacetylase
   N-Acetyl-L-glutamate 5-semialdehyde + H2O -> Acetate + L-Glutamate 5-semialdehyde  (cytosol)
   Genes: k141_167_32

17. L-glutamate 5-semialdehyde dehydratase (spontaneous)
   L-Glutamate 5-semialdehyde -> 1-Pyrroline-5-carboxylate + H2O + H+  (cytosol)
   Genes: none (spontaneous)

18. Pyrroline-5-carboxylate reductase, EC 1.5.1.2
   1-Pyrroline-5-carboxylate + 2 H+ + NADPH -> NADP+ + L-Proline  (cytosol)
   Genes: k141_164_32

19. Pyrroline-5-carboxylate reductase(nadh), EC 1.5.1.2, 1.5.99.8
   1-Pyrroline-5-carboxylate + 2 H+ + NADH -> NAD+ + L-Proline  (cytosol)
   Genes: k141_164_32

20. N-acetylglutamate synthase, EC 2.3.1.1
   Acetyl-CoA + L-Glutamate -> N-Acetyl-L-glutamate + CoA + H+  (cytosol)
   Genes: k141_127_8

21. Glutamate 5-kinase, EC 2.7.2.11
   ATP + L-Glutamate -> ADP + L-Glutamate 5-phosphate  (cytosol)
   Genes: k141_53_10 or k141_53_11

22. Glutamate-5-semialdehyde dehydrogenase, EC 1.2.1.41
   L-Glutamate 5-phosphate + H+ + NADPH -> L-Glutamate 5-semialdehyde + NADP+ + Phosphate  (cytosol)
   Genes: k141_53_11

23. Glutamate 5 semialdehyde dehydrogenase, EC 1.2.1.41
   L-Glutamate 5-phosphate + H+ + NADH -> L-Glutamate 5-semialdehyde + NAD+ + Phosphate  (cytosol)
   Genes: k141_53_11

24. Adenosylmethionine decarboxylase, EC 4.1.1.50
   S-Adenosyl-L-methionine + H+ -> S-Adenosylmethioninamine + CO2  (cytosol)

25. Carbamoyl-phosphate synthase (glutamine-hydrolysing), EC 6.3.5.5
   2 ATP + L-Glutamine + H2O + Bicarbonate -> 2 ADP + Carbamoyl phosphate + L-Glutamate + 2 H+ + Phosphate  (cytosol)
   Genes: k141_169_5 or k141_169_6 or k141_169_7 or k141_169_8 or (k141_169_5 and k141_169_6)

26. L hydroxyproline reductase  NAD, EC 1.5.1.12, 1.5.1.2
   L 1 Pyrroline 3 hydroxy 5 carboxylate + 2 H+ + NADH -> Trans 4 Hydroxy L proline + NAD+  (cytosol)
   Genes: k141_164_32

27. L hydroxyproline reductase  NADP, EC 1.5.1.12, 1.5.1.2
   L 1 Pyrroline 3 hydroxy 5 carboxylate + 2 H+ + NADPH <-> Trans 4 Hydroxy L proline + NADP+  (cytosol)
   Genes: k141_164_32

28. L-1-pyrroline-3-hydroxy-5-carboxylate dehydrogenase, EC 1.2.1.88, 1.5.1.12
   L 1 Pyrroline 3 hydroxy 5 carboxylate + 2 H2O + NAD+ -> L erythro 4 Hydroxyglutamate + H+ + NADH  (cytosol)

29. L erythro 4 Hydroxyglutamate2 oxoglutarate aminotransferase, EC 2.6.1.23
   2-Oxoglutarate + L erythro 4 Hydroxyglutamate -> 4 Hydroxy 2 oxoglutarate + L-Glutamate  (cytosol)
   Genes: k141_163_64 or k141_63_32 or k141_92_74

30. PY5CCR
   L 1 Pyrroline 3 hydroxy 5 carboxylate + NADH + 2 H+ -> Trans 4 Hydroxy L proline + NAD+  (cytosol)
   Genes: k141_164_32

31. PY5CCR2
   L 1 Pyrroline 3 hydroxy 5 carboxylate + NADPH + 2 H+ -> Trans 4 Hydroxy L proline + NADP+  (cytosol)
   Genes: k141_164_32

32. Succinate-semialdehyde dehydrogenase (NAD), EC 1.2.1.16, 1.2.1.24
   H2O + NAD+ + Succinic semialdehyde -> 2 H+ + NADH + Succinate  (cytosol)
   Genes: k141_104_19 or k141_168_20 or k141_48_11

33. Succinate-semialdehyde dehydrogenase (NADP), EC 1.2.1.16, 1.2.1.79
   H2O + NADP+ + Succinic semialdehyde -> 2 H+ + NADPH + Succinate  (cytosol)
   Genes: k141_168_20 or k141_48_11

Subsystem: Arginine and proline metabolism